Amino acids and related molecules in Clostridium ihumii AP5
Subsystem of EMBL GEMs Clostridium ihumii AP5, a genome-scale metabolic model of Clostridium ihumii AP5. It holds 9 reactions and 5 genes.
The model file names no subsystems; reactions are grouped by the subsystem or pathway that their identifiers have in BiGG, VMH, KEGG or MetaCyc, so a group may be only a fragment of its pathway.

1. Tetrahydrodipicolinate acetyltransferase, EC 2.3.1.-, 2.3.1.89
   Acetyl-CoA + H2O + 2,3,4,5-Tetrahydrodipicolinate => CoA + N Acetyl L 2 amino 6 oxopimelate  (cytosol)
   Genes: WP_040328504.1

2. Acetyl L L diaminopimelate aminotransferase
   L-Glutamate + N Acetyl L 2 amino 6 oxopimelate => 2-Oxoglutarate + N6 Acetyl LL 2 6 diaminopimelate  (cytosol)
   Genes: WP_040330157.1

3. N6 acetyl LL 2 6 diaminoheptanedioate amidohydrolase
   H2O + N6 Acetyl LL 2 6 diaminopimelate <=> LL-2,6-Diaminoheptanedioate + Acetate  (cytosol)

4. D alanyl aminopeptidase, EC 3.4.13.22
   D-Alanyl-D-alanine + H2O => 2 D-Alanine  (extracellular space)
   Genes: WP_040328955.1

5. 5 deoxyribos 5 ylhomocysteinase, EC 4.4.1.21
   H2O + S-Ribosyl-L-homocysteine => L-Homocysteine + D-Ribose  (cytosol)

6. L methionine R oxide reductase  trdrd
   Reduced thioredoxin + L methionine R oxide => H2O + L-Methionine + Oxidized thioredoxin  (cytosol)
   Genes: WP_034438929.1

7. L methionine R oxide  H2O2
   Hydrogen peroxide + L-Methionine => H2O + L methionine R oxide  (cytosol)
   Genes: WP_034438929.1

8. L methionine S oxide reductase  H2O2
   Hydrogen peroxide + L-Methionine => H2O + L Methionine S oxide  (cytosol)
   Genes: WP_081771002.1

9. L methionine S oxide reductase  trdrd, EC 1.8.4.13, 1.8.4.14
   Reduced thioredoxin + L Methionine S oxide => H2O + L-Methionine + Oxidized thioredoxin  (cytosol)
   Genes: WP_081771002.1

Genes: WP_040328504.1, WP_040330157.1, WP_040328955.1, WP_034438929.1, WP_081771002.1